One subsystem of Serinicoccus-marinus (paromita98/RECONSTRUCTION-OF-GENOME-SCALE-METABOLIC-MODEL), a genome-scale metabolic model of Serinicoccus marinus: 4 reactions.

reaction | equation | compartment | EC | gene rule | PMID
CDP-choline:1,2-diacyl-sn-glycerol cholinephosphotransferase | CDPcholine + 1,2-Diacyl-sn-glycerol => H+ + CMP + Lecithin | cytosol | 2.7.8.2, 2.7.8.16 | - | -
CDP-choline:1-alkyl-2-acetylglycerol cholinephosphotransferase | CDPcholine + 1-Alkyl-2-acetyl-sn-glycerol <=> H+ + CMP + 2-Acetyl-1-alkyl-sn-glycero-3-phosphocholine | cytosol | 2.7.8.2, 2.7.8.16 | - | -
CMP-N-trimethyl-2-aminoethylphosphonate:1,2-diacylglycerol cholinephosphotransferase | CMP-2-trimethylaminoethylphosphonate + 1,2-Diacyl-sn-glycerol <=> H+ + CMP + Diacylglyceryl-2-trimethylaminoethylphosphonate | cytosol | 2.7.8.2, 2.7.8.16 | - | -
rxn07266 | CDPcholine + 1-Alkyl-2-acylglycerol <=> H+ + CMP + 1-Radyl-2-acyl-sn-glycero-3-phosphocholine | cytosol | 2.7.8.2, 2.7.8.16 | - | -

Subsystem: palmitoyl ethanolamide biosynthesis